One subsystem of EMBL GEMs Bacillus licheniformis DSM 13 ATCC 14580 ATCC 14580 DSM 13, a genome-scale metabolic model of Bacillus licheniformis DSM 13 ATCC 14580 ATCC 14580 DSM 13: 5 reactions and 9 genes.
The model file names no subsystems; reactions are grouped by the subsystem or pathway that their identifiers have in BiGG, VMH, KEGG or MetaCyc, so a group may be only a fragment of its pathway.

- Dihydroxyacetone phosphate => Methylglyoxal + Phosphate in the cytosol. Methylglyoxal synthase (EC 4.2.3.3), encoded by mgsA or SR852_RS12000 (can also be spontaneous).
- H+ + Methylglyoxal + NADPH => Acetol + NADP+ in the cytosol. Aldose reductase (methylglyoxal) (EC 1.1.1.-), encoded by mgrA.
- H+ + Methylglyoxal + NADH => D-Lactaldehyde + NAD+ in the cytosol. D-Lactaldehyde:NAD+ 1-oxidoreductase (EC 1.1.1.79), encoded by SR852_RS20815.
- Reduced glutathione + Methylglyoxal => (R)-S-Lactoylglutathione in the cytosol. Lactoylglutathione lyase (EC 4.4.1.5), encoded by SR852_RS04705 or gloA2.
- H2O + (R)-S-Lactoylglutathione => Reduced glutathione + H+ + D-Lactate in the cytosol. Hydroxyacylglutathione hydrolase (EC 3.1.2.6), encoded by SR852_RS11625 or SR852_RS10950 or SR852_RS10985.

Genes: mgrA, SR852_RS11625, SR852_RS10950, SR852_RS10985, SR852_RS20815, SR852_RS04705, gloA2, mgsA, SR852_RS12000

Subsystem: Methylglyoxal Metabolism